Amino sugar and nucleotide sugar metabolism in Streptococcus pyogenes str. Manfredo
Subsystem of 160491.19 (emmamglass/PATHGENN), a genome-scale metabolic model of Streptococcus pyogenes str. Manfredo. It holds 12 reactions and 13 genes.
The model file names no subsystems; reactions are grouped by the subsystem or pathway that their identifiers have in BiGG, VMH, KEGG or MetaCyc, so a group may be only a fragment of its pathway.
Identifiers like spf:SpyM50191 are KEGG genes, often of other species, which seem to stand in for this genome's matching genes.

reaction | equation | compartment | EC | gene rule | PMID
rxn01506_c: N-Acetyl-D-glucosamine 6-phosphate 2-epimerase | N-Acetyl-D-glucosamine 6-phosphate <-> N-Acetylmannosamine 6-phosphate | cytosol | 5.1.3.9 | spf:SpyM50191 | -
rxn15005_c: chitobiose N-acetylglucosaminohydrolase | Chitobiose + H2O <-> 2 N-Acetyl-beta-D-glucosamine | cytosol | 3.2.1.52 | stv:V470_10735 or cprv:CYPRO_2013 or fbe:FF125_09250 | -
rxn15267_c: N-Acetylneuraminate pyruvate-lyase (N-acetyl-D-mannosamine-forming) | 5-acetamido-3,5-dideoxy-D-glycero-beta-D-galacto-non-2-ulopyranosonate <-> N-Acetyl-D-mannosamine + Pyruvate | cytosol | 4.1.3.3 | spf:SpyM50196 | -
rxn02285_c: UDP-N-acetylmuramate:NADP+ oxidoreductase | UDP-MurNAc + NADP <-> NADPH + H+ + UDP-N-acetylglucosamine enolpyruvate | cytosol | 1.1.1.158, 1.3.1.98 | spi:MGAS10750_Spy0976 | -
rxn02284_c: UDP-N-acetylmuramate:NADP+ oxidoreductase | UDP-MurNAc + NAD <-> NADH + H+ + UDP-N-acetylglucosamine enolpyruvate | cytosol | 1.1.1.158, 1.3.1.98 | spi:MGAS10750_Spy0976 | -
rxn01484_c: N-Acetyl-D-glucosamine-6-phosphate amidohydrolase | H2O + N-Acetyl-D-glucosamine 6-phosphate <-> Acetate + D-Glucosamine phosphate | cytosol | 3.5.1.25 | spf:SpyM50402 | -
rxn15061_c: D-Glucosamine-6-Phosphate Aminohydrolase (Ketol Isomerizing) | D-Glucosamine phosphate + H2O <-> NH3 + 6-O-phosphonato-beta-D-fructofuranose | cytosol | 3.5.99.6 | spf:SpyM50718 | -
rxn32450_c: Phosphoglucosamine Mutase | D-Glucosamine phosphate <-> D-Glucosamine1-phosphate | cytosol | 5.4.2.10 | sph:MGAS10270_Spy0880 | -
rxn30020_c: Glucosamine-1-Phosphate N-Acetyltransferase | D-Glucosamine1-phosphate + Acetyl-CoA -> CoA + H+ + N-Acetyl-D-glucosamine1-phosphate | cytosol | 2.3.1.157 | spf:SpyM51503 | -
rxn30068_c: Udp-N-Acetylglucosamine Diphosphorylase | N-Acetyl-D-glucosamine1-phosphate + UTP <-> PPi + UDP-N-acetylglucosamine | cytosol | 2.7.7.23 | spf:SpyM51503 | -
rxn00461_c: Phosphoenolpyruvate:Udp-N-Acetyl-D-Glucosamine 1-Carboxyvinyl-Transferase | UDP-N-acetylglucosamine + Phosphoenolpyruvate -> UDP-N-acetylglucosamine enolpyruvate + Phosphate | cytosol | 2.5.1.7 | spf:SpyM50752 or spy:SPy_0763 | -
rxn07476_c: Udp-4-Deoxy-4-Formamido-L-Arabinose:Undecaprenyl-Phosphate 4-Deoxy-4-Formamido-L-Arabinosyltransferase | UDP-L-Ara4FN + H+ + Undecaprenylphosphate <-> Undecaprenyl phosphate alpha-L-Ara4FN + UDP | cytosol | 2.4.2.-, 2.7.8.30 | acii:C4901_01075 | -